One subsystem of AGORA2 Lactobacillus gasseri ATCC 33323, a genome-scale metabolic model of Lactobacillus gasseri ATCC 33323, version 2.01: 69 reactions and 23 genes.
Reactions are grouped by the subsystem they have in other AGORA2 strains.

1. CDP-glycerol polyglycerophosphate glycerophosphotransferase
   N-Acetyl-beta-D-mannosaminyl-1,4-N-acetyl-D- glucosaminyldiphosphoundecaprenol + 45 CDPglycerol <=> 45 CMP + 45 proton + Prenol-45n teichoic acid  (cytoplasm)
   Genes: 324831.17.peg.1512

2. D-alanine-polyphosphoribitol ligase
   45 D-alanine + 45 ATP + Prenol-45n teichoic acid => 45 AMP + 45 Water + 45 Diphosphate + Prenol-45n teichoic acid-alanine substituted  (cytoplasm)
   Genes: 324831.17.peg.1756 and 324831.17.peg.1758 and 324831.17.peg.1759 and 324831.17.peg.1757

3. Teichoic acid D-alanine substituted export
   Peptidoglycan polymer (n-1 subunits) + Prenol-45n teichoic acid-alanine substituted <=> glycerol teichoic acid (n=45), linked, D-ala substituted + Undecaprenyl phosphate  (cytoplasm)

4. UDP-N-acetylglucosamine:undecaprenylphosphate N-acetylglucosamine -1-phosphate transferase, EC 2.7.8.33
   UDP-N-acetyl-alpha-D-glucosamine(2-) + Undecaprenyl phosphate => UMP + Undecaprenyl diphospho N-acetyl-glucosamine  (cytoplasm)
   Genes: 324831.17.peg.1329

5. Minor teichoic acid synthesis (n=30)
   Water + 30 UDP-N-acetyl-D-galactosamine(2-) + 30 UDPglucose <=> minor teichoic acid (acetylgalactosamine glucose phosphate, n=30) + 30 UDP + 30 UMP  (cytoplasm)

6. phospho-N-acetylmuramoyl-pentapeptide-transferase (gamma-glutamate), EC 2.7.8.13
   UDP-N-acetylmuramoyl-L-alanyl-gamma-D-glutamyl-L-lysyl-D-alanyl-D-alanine + Undecaprenyl phosphate => Undecaprenyl-diphospho-N-acetylmuramoyl-L-alanyl-gamma-D-glutamyl-L-lysyl-D-alanyl-D-alanine + UMP  (cytoplasm)
   Genes: 324831.17.peg.1201

7. UDP-N-acetylglucosamine-N-acetylmuramyl-(pentapeptide)pyrophosphoryl-undecaprenol N-acetylglucosamine transferase, EC 2.4.1.227
   Undecaprenyl-diphospho-N-acetylmuramoyl-L-alanyl-gamma-D-glutamyl-L-lysyl-D-alanyl-D-alanine + UDP-N-acetyl-alpha-D-glucosamine(2-) => proton + Undecaprenyl-diphospho-N-acetylmuramoyl-(N-acetylglucosamine)-L-alanyl-gamma-D-glutamyl-L-lysyl-D-alanyl-D-alanine + UDP  (cytoplasm)
   Genes: 324831.17.peg.1199

8. glutamine synthetase (uaaGgla), EC 6.3.1.2
   ATP + Ammonium + Undecaprenyl-diphospho-N-acetylmuramoyl-(N-acetylglucosamine)-L-alanyl-gamma-D-glutamyl-L-lysyl-D-alanyl-D-alanine => ADP + proton + hydrogenphosphate + Undecaprenyl-diphospho-N-acetylmuramoyl-(N-acetylglucosamine)-L-alanyl-D-isoglutaminyl-L-lysyl-D-alanyl-D-alanine  (cytoplasm)
   Genes: 324831.17.peg.1372

9. phospho-N-acetylmuramoyl-pentapeptide-transferase (meso-2,6-diaminopimelate), EC 2.7.8.13
   Undecaprenyl phosphate + UDP-N-acetylmuramoyl-L-alanyl-D-glutamyl-meso-2,6-diaminopimeloyl-D-alanyl-D-alanine => Undecaprenyl-diphospho-N-acetylmuramoyl-L-alanyl-D-glutamyl-meso-2,6-diaminopimeloyl-D-alanyl-D-alanine + UMP  (cytoplasm)
   Genes: 324831.17.peg.1201

10. UDP-N-acetylglucosamine-N-acetylmuramyl-(pentapeptide)pyrophosphoryl-undecaprenol N-acetylglucosamine transferase, EC 2.4.1.227
   UDP-N-acetyl-alpha-D-glucosamine(2-) + Undecaprenyl-diphospho-N-acetylmuramoyl-L-alanyl-D-glutamyl-meso-2,6-diaminopimeloyl-D-alanyl-D-alanine => proton + Undecaprenyl-diphospho-N-acetylmuramoyl-(N-acetylglucosamine)-L-ala-D-glu-meso-2,6-diaminopimeloyl-D-ala-D-ala + UDP  (cytoplasm)
   Genes: 324831.17.peg.1199

11. glutamine synthetase (uaagmda), EC 6.3.1.2
   ATP + Ammonium + Undecaprenyl-diphospho-N-acetylmuramoyl-(N-acetylglucosamine)-L-ala-D-glu-meso-2,6-diaminopimeloyl-D-ala-D-ala => ADP + proton + hydrogenphosphate + Undecaprenyl-diphospho-N-acetylmuramoyl-(N-acetylglucosamine)-L-alanyl-D-glutaminyl-meso-2,6-diaminopimeloyl-D-alanyl-D-alanine  (cytoplasm)
   Genes: 324831.17.peg.1372

12. Peptidoglycan subunit synthesis
   Peptidoglycan polymer (n-1 subunits) + proton + Undecaprenyl-diphospho-N-acetylmuramoyl-(N-acetylglucosamine)-L-ala-D-glu-meso-2,6-diaminopimeloyl-D-ala-D-ala => Peptidoglycan polymer (n subunits) + Carbon dioxide + Undecaprenyl diphosphate  (cytoplasm)
   Genes: 324831.17.peg.1442 or 324831.17.peg.430 or 324831.17.peg.1018

13. undecaprenyl-diphosphatase, EC 3.6.1.27
   Water + Undecaprenyl diphosphate => proton + hydrogenphosphate + Undecaprenyl phosphate  (cytoplasm)

14. Teichoic acid glucose substituted export
   Peptidoglycan polymer (n-1 subunits) + Prenol-45n teichoic acid-glucose substituted <=> glycerol teichoic acid (n=45), linked, glucose substituted + Undecaprenyl phosphate  (cytoplasm)

15. Teichoic acid unsubstituted export
   Peptidoglycan polymer (n-1 subunits) + Prenol-45n teichoic acid <=> glycerol teichoic acid (n=45), linked, unsubstituted + Undecaprenyl phosphate  (cytoplasm)

16. Polyglycerol-phosphate alpha-glucosyltransferase
   Prenol-45n teichoic acid + 45 UDPglucose <=> 45 proton + Prenol-45n teichoic acid-glucose substituted + 45 UDP  (cytoplasm)
   Genes: 324831.17.peg.1519

17. glucosamine-1-phosphate N-acetyltransferase, EC 2.3.1.157
   Acetyl-CoA + D-Glucosamine 1-phosphate => N-Acetyl-D-glucosamine 1-phosphate + Coenzyme A + proton  (cytoplasm)
   Genes: 324831.13.208_5_4.peg

18. glutamine synthetase (uaaAgld), EC 6.3.1.2
   ATP + Ammonium + Undecaprenyl-diphospho-N-acetylmuramoyl-(N-acetylglucosamine)-L-alanyl-D-glutamyl-L-lysyl-D-alanyl-D-alanine => ADP + proton + hydrogenphosphate + Undecaprenyl-diphospho-N-acetylmuramoyl-(N-acetylglucosamine)-L-alanyl-D-glutaminyl-L-lysyl-D-alanyl-D-alanine  (cytoplasm)
   Genes: 324831.17.peg.1372

19. Hexadecanoyl(palmitoyl)-glycerol-3-phosphate O-acyltransferase
   Glycerol 3-phosphate + fa6coa,Iso-C16:0 CoA Isohexadecanoyl-CoA <=> 1-hexadecanoyl-sn-glycerol 3-phosphate + Coenzyme A  (cytoplasm)
   Genes: 324831.17.peg.992 and 324831.17.peg.762

20. isoheptadecanoyl-UDP-glucosyltransferase (monoglucosyl)
   1,2-Diisoheptadecanoyl-sn-glycerol + UDPglucose <=> proton + Monoglucosyl-1,2 diisoheptadecanoylglycerol + UDP  (cytoplasm)

21. isoheptadecanoyl-UDP-glucosyltransferase (diglucosyl)
   Monoglucosyl-1,2 diisoheptadecanoylglycerol + UDPglucose <=> Diglucosyl-1,2 diisoheptadecanoylglycerol + proton + UDP  (cytoplasm)

22. isoheptadecanoyl-lipoteichoic acid synthesis (n=24), linked, unsubstituted, EC 2.7.8.12
   24 CDPglycerol + Diglucosyl-1,2 diisoheptadecanoylglycerol <=> 24 CMP + 24 proton + Isoheptadecanoyllipoteichoic acid (n=24), linked, unsubstituted  (cytoplasm)
   Genes: 324831.17.peg.1512

23. Isoheptadecanoyl-lipoteichoic acid synthesis n=24 linked glucose substituted
   Isoheptadecanoyllipoteichoic acid (n=24), linked, unsubstituted + 24 UDPglucose <=> 24 proton + Isoheptadecanoyllipoteichoic acid (n=24), linked, glucose substituted + 24 UDP  (cytoplasm)
   Genes: 324831.17.peg.1519

24. Isoheptadecanoyl-lipoteichoic acid synthesis n=24 unlinked D-alanine substituted
   24 D-alanine + 24 ATP + Isoheptadecanoyllipoteichoic acid (n=24), linked, unsubstituted => 24 AMP + 24 Water + Isoheptadecanoyllipoteichoic acid (n=24), linked, D-alanine substituted + 24 Diphosphate  (cytoplasm)
   Genes: 324831.17.peg.1756

25. isoheptadecanoyl-lipoteichoic acid synthesis (n=24), linked, N-acetylglucosamine substituted, EC 2.7.8.-
   Isoheptadecanoyllipoteichoic acid (n=24), linked, unsubstituted + 24 UDP-N-acetyl-alpha-D-glucosamine(2-) <=> 24 proton + Isoheptadecanoyllipoteichoic acid (n=24), linked, N-acetyl-D-glucosamine + 24 UDP  (cytoplasm)
   Genes: 324831.17.peg.1329

26. phosphoglucosamine mutase, EC 5.4.2.10
   D-Glucosamine 1-phosphate <=> D-Glucosamine 6-phosphate  (cytoplasm)
   Genes: 324831.13.1275_3.peg

27. Stearoyl-glycerol-3-phosphate O-acyltransferase
   Glycerol 3-phosphate + Stearoyl-CoA (n-C18:0CoA) => 1-octadecanoyl-sn-glycerol 3-phosphate + Coenzyme A  (cytoplasm)
   Genes: 324831.17.peg.992 and 324831.17.peg.762

28. Stearoyl-UDP-glucosyltransferase monoglucosyl
   1,2-Diacyl-sn-glycerol (dioctadecanoyl, n-C18:0) + UDPglucose => proton + Monoglucosyl-1,2 distearoylglycerol + UDP  (cytoplasm)

29. Stearoyl-UDP-glucosyltransferase diglucosyl
   Monoglucosyl-1,2 distearoylglycerol + UDPglucose => Diglucosyl-1,2 distearoylglycerol + proton + UDP  (cytoplasm)

30. stearoyl-lipoteichoic acid synthesis (n=24), linked, unsubstituted, EC 2.7.8.12
   24 CDPglycerol + Diglucosyl-1,2 distearoylglycerol <=> 24 CMP + 24 proton + Stearoyllipoteichoic acid (n=24), linked, unsubstituted  (cytoplasm)
   Genes: 324831.17.peg.1512

31. Stearoyl-lipoteichoic acsd synthesis n=24 linked glucose substituted
   Stearoyllipoteichoic acid (n=24), linked, unsubstituted + 24 UDPglucose <=> 24 proton + Stearoyllipoteichoic acid (n=24), linked, glucose substituted + 24 UDP  (cytoplasm)
   Genes: 324831.17.peg.1519

32. Stearoyl-lipoteichoic acid synthesis n=24 unlinked D-alanine substituted
   24 D-alanine + 24 ATP + Stearoyllipoteichoic acid (n=24), linked, unsubstituted => 24 AMP + 24 Water + 24 Diphosphate + Stearoyllipoteichoic acid (n=24), linked, D-alanine substituted  (cytoplasm)
   Genes: 324831.17.peg.1756

33. stearoyl-lipoteichoic acid synthesis (n=24), linked, N-acetylglucosamine substituted, EC 2.7.8.-
   Stearoyllipoteichoic acid (n=24), linked, unsubstituted + 24 UDP-N-acetyl-alpha-D-glucosamine(2-) <=> 24 proton + Stearoyllipoteichoic acid (n=24), linked, N-acetyl-D-glucosamine + 24 UDP  (cytoplasm)
   Genes: 324831.17.peg.1329

34. Tetradecanoyl-CoA(myristoyl)-glycerol-3-phosphate O-acyltransferase
   Glycerol 3-phosphate + Tetradecanoyl-CoA (n-C14:0CoA) <=> 1-tetradecanoyl-sn-glycerol 3-phosphate + Coenzyme A  (cytoplasm)
   Genes: 324831.17.peg.992 and 324831.17.peg.762

35. DTDP-4-Dehydrorhamnose 3, 5-Epimerase, EC 5.1.3.13
   dTDP-4-dehydro-6-deoxy-alpha-D-glucose(2-) => dTDP-4-dehydro-6-deoxy-L-mannose(2-)  (cytoplasm)
   Genes: 324831.17.peg.1128

36. myristoyl-lipoteichoic acid synthesis (n=24), linked, unsubstituted, EC 2.7.8.12
   24 CDPglycerol + Diglucosyl-1,2 dimyristoylglycerol <=> 24 CMP + 24 proton + Myristoyllipoteichoic acid (n=24), linked, unsubstituted  (cytoplasm)
   Genes: 324831.17.peg.1512

37. Myristoyl-lipoteichoic acid synthesis n=24 linked glucose substituted
   Myristoyllipoteichoic acid (n=24), linked, unsubstituted + 24 UDPglucose <=> 24 proton + Myristoyllipoteichoic acid (n=24), linked, glucose substituted + 24 UDP  (cytoplasm)
   Genes: 324831.17.peg.1519

38. Myristoyl-lipoteichoic acid synthesis n=24 unlinked D-alanine substituted
   24 D-alanine + 24 ATP + Myristoyllipoteichoic acid (n=24), linked, unsubstituted => 24 AMP + 24 Water + Myristoyllipoteichoic acid (n=24), linked, D-alanine substituted + 24 Diphosphate  (cytoplasm)
   Genes: 324831.17.peg.1756

39. myristoyl-lipoteichoic acid synthesis (n=24), linked, N-acetylglucosamine substituted, EC 2.7.8.-
   Myristoyllipoteichoic acid (n=24), linked, unsubstituted + 24 UDP-N-acetyl-alpha-D-glucosamine(2-) <=> 24 proton + Myristoyllipoteichoic acid (n=24), linked, N-acetyl-D-glucosamine + 24 UDP  (cytoplasm)
   Genes: 324831.17.peg.1329

40. palmitoyl-lipoteichoic acid synthesis (n=24), linked, unsubstituted, EC 2.7.8.12
   24 CDPglycerol + Diglucosyl-1,2 dipalmitoylglycerol <=> 24 CMP + 24 proton + Palmitoyllipoteichoic acid (n=24), linked, unsubstituted  (cytoplasm)
   Genes: 324831.17.peg.1512

41. Palmitoyl-lipoteichoic acid synthesis n=24 linked glucose substituted
   Palmitoyllipoteichoic acid (n=24), linked, unsubstituted + 24 UDPglucose <=> 24 proton + Palmitoyllipoteichoic acid (n=24), linked, glucose substituted + 24 UDP  (cytoplasm)
   Genes: 324831.17.peg.1519

42. Palmitoyl-lipoteichoic acid synthesis n=24 unlinked D-alanine substituted
   24 D-alanine + 24 ATP + Palmitoyllipoteichoic acid (n=24), linked, unsubstituted => 24 AMP + 24 Water + Palmitoyllipoteichoic acid (n=24), linked, D-alanine substituted + 24 Diphosphate  (cytoplasm)
   Genes: 324831.17.peg.1756

43. palmitoyl-lipoteichoic acid synthesis (n=24), linked, N-acetylglucosamine substituted, EC 2.7.8.-
   Palmitoyllipoteichoic acid (n=24), linked, unsubstituted + 24 UDP-N-acetyl-alpha-D-glucosamine(2-) <=> 24 proton + Palmitoyllipoteichoic acid (n=24), linked, N-acetyl-D-glucosamine + 24 UDP  (cytoplasm)
   Genes: 324831.17.peg.1329

44. anteisopentadecanoyl-lipoteichoic acid synthesis (n=24), linked, unsubstituted, EC 2.7.8.12
   24 CDPglycerol + Diglucosyl-1,2 dianteisopentadecanoylglycerol <=> Anteisopentadecanoyllipoteichoic acid (n=24), linked, unsubstituted + 24 CMP + 24 proton  (cytoplasm)
   Genes: 324831.17.peg.1512

45. Anteisopentadecanoyl-lipoteichoic acid synthesis n=24 linked glucose substituted
   Anteisopentadecanoyllipoteichoic acid (n=24), linked, unsubstituted + 24 UDPglucose <=> Anteisopentadecanoyllipoteichoic acid (n=24), linked, glucose substituted + 24 proton + 24 UDP  (cytoplasm)
   Genes: 324831.17.peg.1519

46. Anteisopentadecanoyl-lipoteichoic acid synthesis n=24 unlinked D-alanine substituted
   Anteisopentadecanoyllipoteichoic acid (n=24), linked, unsubstituted + 24 D-alanine + 24 ATP => Anteisopentadecanoyllipoteichoic acid (n=24), linked, D-alanine substituted + 24 AMP + 24 Water + 24 Diphosphate  (cytoplasm)
   Genes: 324831.17.peg.1756

47. anteisopentadecanoyl-lipoteichoic acid synthesis (n=24), linked, N-acetylglucosamine substituted, EC 2.7.8.-
   Anteisopentadecanoyllipoteichoic acid (n=24), linked, unsubstituted + 24 UDP-N-acetyl-alpha-D-glucosamine(2-) <=> Anteisopentadecanoyllipoteichoic acid (n=24), linked, N-acetyl-D-glucosamine + 24 proton + 24 UDP  (cytoplasm)
   Genes: 324831.17.peg.1329

48. anteisoheptadecanoyl-lipoteichoic acid synthesis (n=24), linked, unsubstituted, EC 2.7.8.12
   24 CDPglycerol + Diglucosyl-1,2 dianteisoheptadecanoylglycerol <=> Anteisoheptadecanoyllipoteichoic acid (n=24), linked, unsubstituted + 24 CMP + 24 proton  (cytoplasm)
   Genes: 324831.17.peg.1512

49. Anteisoheptadecanoyl-lipoteichoic acid synthesis n=24 linked glucose substituted
   Anteisoheptadecanoyllipoteichoic acid (n=24), linked, unsubstituted + 24 UDPglucose <=> Anteisoheptadecanoyllipoteichoic acid (n=24), linked, glucose substituted + 24 proton + 24 UDP  (cytoplasm)
   Genes: 324831.17.peg.1519

50. Anteisoheptadecanoyl-lipoteichoic acid synthesis n=24 unlinked D-alanine substituted
   Anteisoheptadecanoyllipoteichoic acid (n=24), linked, unsubstituted + 24 D-alanine + 24 ATP => Anteisoheptadecanoyllipoteichoic acid (n=24), linked, D-alanine substituted + 24 AMP + 24 Water + 24 Diphosphate  (cytoplasm)
   Genes: 324831.17.peg.1756

51. anteisoheptadecanoyl-lipoteichoic acid synthesis (n=24), linked, N-acetylglucosamine substituted, EC 2.7.8.-
   Anteisoheptadecanoyllipoteichoic acid (n=24), linked, unsubstituted + 24 UDP-N-acetyl-alpha-D-glucosamine(2-) <=> Anteisoheptadecanoyllipoteichoic acid (n=24), linked, N-acetyl-D-glucosamine + 24 proton + 24 UDP  (cytoplasm)
   Genes: 324831.17.peg.1329

52. isotetradecanoyl-lipoteichoic acid synthesis (n=24), linked, unsubstituted, EC 2.7.8.12
   24 CDPglycerol + Diglucosyl-1,2 diisotetradecanoylglycerol <=> 24 CMP + 24 proton + Isotetradecanoyllipoteichoic acid (n=24), linked, unsubstituted  (cytoplasm)
   Genes: 324831.17.peg.1512

53. Isotetradecanoyl-lipoteichoic acid synthesis n=24 linked glucose substituted
   Isotetradecanoyllipoteichoic acid (n=24), linked, unsubstituted + 24 UDPglucose <=> 24 proton + Isotetradecanoyllipoteichoic acid (n=24), linked, glucose substituted + 24 UDP  (cytoplasm)
   Genes: 324831.17.peg.1519

54. Isotetradecanoyl-lipoteichoic acid synthesis n=24 unlinked D-alanine substituted
   24 D-alanine + 24 ATP + Isotetradecanoyllipoteichoic acid (n=24), linked, unsubstituted => 24 AMP + 24 Water + Isotetradecanoyllipoteichoic acid (n=24), linked, D-alanine substituted + 24 Diphosphate  (cytoplasm)
   Genes: 324831.17.peg.1756

55. isotetradecanoyl-lipoteichoic acid synthesis (n=24), linked, N-acetylglucosamine substituted, EC 2.7.8.-
   Isotetradecanoyllipoteichoic acid (n=24), linked, unsubstituted + 24 UDP-N-acetyl-alpha-D-glucosamine(2-) <=> 24 proton + Isotetradecanoyllipoteichoic acid (n=24), linked, N-acetyl-D-glucosamine + 24 UDP  (cytoplasm)
   Genes: 324831.17.peg.1329

56. isopentadecanoyl-lipoteichoic acid synthesis (n=24), linked, unsubstituted, EC 2.7.8.12
   24 CDPglycerol + Diglucosyl-1,2 diisopentadecanoylglycerol <=> 24 CMP + 24 proton + Isopentadecanoyllipoteichoic acid (n=24), linked, unsubstituted  (cytoplasm)
   Genes: 324831.17.peg.1512

57. Isopentadecanoyl-lipoteichoic acid synthesis n=24 linked glucose substituted
   Isopentadecanoyllipoteichoic acid (n=24), linked, unsubstituted + 24 UDPglucose <=> 24 proton + Isopentadecanoyllipoteichoic acid (n=24), linked, glucose substituted + 24 UDP  (cytoplasm)
   Genes: 324831.17.peg.1519

58. Isopentadecanoyl-lipoteichoic acid synthesis n=24 unlinked D-alanine substituted
   24 D-alanine + 24 ATP + Isopentadecanoyllipoteichoic acid (n=24), linked, unsubstituted => 24 AMP + 24 Water + Isopentadecanoyllipoteichoic acid (n=24), linked, D-alanine substituted + 24 Diphosphate  (cytoplasm)
   Genes: 324831.17.peg.1756

59. isopentadecanoyl-lipoteichoic acid synthesis (n=24), linked, N-acetylglucosamine substituted, EC 2.7.8.-
   Isopentadecanoyllipoteichoic acid (n=24), linked, unsubstituted + 24 UDP-N-acetyl-alpha-D-glucosamine(2-) <=> 24 proton + Isopentadecanoyllipoteichoic acid (n=24), linked, N-acetyl-D-glucosamine + 24 UDP  (cytoplasm)
   Genes: 324831.17.peg.1329

60. isohexadecanoyl-lipoteichoic acid synthesis (n=24), linked, unsubstituted, EC 2.7.8.12
   24 CDPglycerol + Diglucosyl-1,2 diisohexadecanoylglycerol <=> 24 CMP + 24 proton + Isohexadecanoyllipoteichoic acid (n=24), linked, unsubstituted  (cytoplasm)
   Genes: 324831.17.peg.1512

61. Isohexadecanoyl-lipoteichoic acid synthesis n=24 linked glucose substituted
   Isohexadecanoyllipoteichoic acid (n=24), linked, unsubstituted + 24 UDPglucose <=> 24 proton + Isohexadecanoyllipoteichoic acid (n=24), linked, glucose substituted + 24 UDP  (cytoplasm)
   Genes: 324831.17.peg.1519

62. Isohexadecanoyl-lipoteichoic acid synthesis n=24 unlinked D-alanine substituted
   24 D-alanine + 24 ATP + Isohexadecanoyllipoteichoic acid (n=24), linked, unsubstituted => 24 AMP + 24 Water + Isohexadecanoyllipoteichoic acid (n=24), linked, D-alanine substituted + 24 Diphosphate  (cytoplasm)
   Genes: 324831.17.peg.1756

63. isohexadecanoyl-lipoteichoic acid synthesis (n=24), linked, N-acetylglucosamine substituted, EC 2.7.8.-
   Isohexadecanoyllipoteichoic acid (n=24), linked, unsubstituted + 24 UDP-N-acetyl-alpha-D-glucosamine(2-) <=> 24 proton + Isohexadecanoyllipoteichoic acid (n=24), linked, N-acetyl-D-glucosamine + 24 UDP  (cytoplasm)
   Genes: 324831.17.peg.1329

64. UDP-N-acetylenolpyruvoylglucosamine reductase, EC 1.1.1.158
   proton + Nicotinamide adenine dinucleotide phosphate - reduced + UDP-N-acetyl-3-O-(1-carboxyvinyl)-D-glucosamine => Nicotinamide adenine dinucleotide phosphate + UDP-N-acetylmuramate  (cytoplasm)
   Genes: 324831.17.peg.1286

65. UDP-N-acetylmuramoyl-L-alanine synthetase, EC 6.3.2.8
   L-alanine + ATP + UDP-N-acetylmuramate => ADP + proton + hydrogenphosphate + UDP-N-acetylmuramoyl-L-alanine  (cytoplasm)
   Genes: 324831.17.peg.1419

66. UDP-N-acetylmuramoyl-L-alanyl-D-glutamate synthetase, EC 6.3.2.9
   ATP + D-Glutamate + UDP-N-acetylmuramoyl-L-alanine => ADP + proton + hydrogenphosphate + UDP-N-acetylmuramoyl-L-alanyl-D-glutamate  (cytoplasm)
   Genes: 324831.17.peg.1200

67. UDP-N-acetylmuramoyl-L-alanyl-D-glutamyl-meso-2,6-diaminopimelate synthetase, EC 6.3.2.13
   meso-2,6-Diaminoheptanedioate + ATP + UDP-N-acetylmuramoyl-L-alanyl-D-glutamate => ADP + proton + hydrogenphosphate + UDP-N-acetylmuramoyl-L-alanyl-D-gamma-glutamyl-meso-2,6-diaminopimelate  (cytoplasm)

68. UDP-N-acetylmuramoyl-L-alanyl-D-glutamyl-meso-2,6-diaminopimeloyl-D-alanyl-D-alanine synthetase, EC 6.3.2.15
   D-Alanyl-D-alanine + ATP + UDP-N-acetylmuramoyl-L-alanyl-D-gamma-glutamyl-meso-2,6-diaminopimelate => ADP + proton + hydrogenphosphate + UDP-N-acetylmuramoyl-L-alanyl-D-glutamyl-meso-2,6-diaminopimeloyl-D-alanyl-D-alanine  (cytoplasm)
   Genes: 324831.17.peg.259

69. URFGTT, EC 2.1.1.-
   2-Octaprenyl-6-methoxy-1,4-benzoquinone + S-Adenosyl-L-methionine => 2-Octaprenyl-3-methyl-6-methoxy-1,4-benzoquinone + S-Adenosyl-L-homocysteine + proton  (cytoplasm)
   Genes: 324831.13.50_13.peg

Subsystem: Cell wall biosynthesis